Metabolic pathways - Pandoraea sputorum (part 2 of 8)
KEGG pathway pspu01100
Organism: Pandoraea sputorum (Prokaryotes > Bacteria > Betaproteobacteria > Pandoraea)
Projected from a reference pathway through KEGG orthologs, so not all of it need apply to this organism.
Only part of this genome's gene assignments is listed here.

Cobalamin biosynthesis, cobyrinate a,c-diamide => cobalamin (module M00122, complete in this genome):
3. Adenosyl cobyrinate hexaamide <=> Adenosyl cobinamide. ATP + Adenosyl cobyrinate hexaamide + (R)-1-Aminopropan-2-ol <=> ADP + Orthophosphate + Adenosyl cobinamide (R07302, EC 6.3.1.10). Catalysed by cobalamin biosynthesis protein CobC: NA29_21790; adenosylcobinamide-phosphate synthase: NA29_19845, NA29_21785.
4. Adenosyl cobinamide <=> Adenosyl cobinamide phosphate. Adenosyl cobinamide + ATP <=> Adenosyl cobinamide phosphate + ADP (R05221, EC 2.7.1.156). Catalysed by adenosylcobinamide kinase / adenosylcobinamide-phosphate guanylyltransferase: NA29_21780. Alternatively: Adenosyl cobinamide + GTP <=> Adenosyl cobinamide phosphate + GDP (R06558, EC 2.7.1.156). Catalysed by adenosylcobinamide kinase / adenosylcobinamide-phosphate guanylyltransferase: NA29_21780.
Alternative to steps 3-4: Adenosyl cobyrinate hexaamide <=> Adenosyl cobinamide phosphate. Adenosyl cobyrinate hexaamide + D-1-Aminopropan-2-ol O-phosphate + ATP <=> Adenosyl cobinamide phosphate + ADP + Orthophosphate (R06529, EC 6.3.1.10). Catalysed by cobalamin biosynthesis protein CobC: NA29_21790; adenosylcobinamide-phosphate synthase: NA29_19845, NA29_21785.
5. Adenosyl cobinamide phosphate <=> Adenosine-GDP-cobinamide. Adenosyl cobinamide phosphate + GTP <=> Adenosine-GDP-cobinamide + Diphosphate (R05222, EC 2.7.7.62). Catalysed by adenosylcobinamide kinase / adenosylcobinamide-phosphate guanylyltransferase: NA29_21780.
6. New starting compound: Dimethylbenzimidazole <=> N1-(5-Phospho-alpha-D-ribosyl)-5,6-dimethylbenzimidazole. Nicotinate D-ribonucleotide + Dimethylbenzimidazole <=> Nicotinate + N1-(5-Phospho-alpha-D-ribosyl)-5,6-dimethylbenzimidazole + H+ (R04148, EC 2.4.2.21). Catalysed by nicotinate-nucleotide--dimethylbenzimidazole phosphoribosyltransferase: NA29_21815.
7. N1-(5-Phospho-alpha-D-ribosyl)-5,6-dimethylbenzimidazole <=> alpha-Ribazole. N1-(5-Phospho-alpha-D-ribosyl)-5,6-dimethylbenzimidazole + H2O <=> alpha-Ribazole + Orthophosphate (R04594, EC 3.1.3.73). Catalysed by alpha-ribazole phosphatase: NA29_21805.
8. Adenosine-GDP-cobinamide + alpha-Ribazole <=> Cobamide coenzyme. Cobamide coenzyme + GMP <=> Adenosine-GDP-cobinamide + alpha-Ribazole (R05223, EC 2.7.8.26). Catalysed by adenosylcobinamide-GDP ribazoletransferase: NA29_21810.

Methylcitrate cycle (module M00982, complete in this genome):
1. Oxaloacetate + Propanoyl-CoA <=> 2-Methylcitrate. 2-Methylcitrate + CoA <=> Propanoyl-CoA + Oxaloacetate + H2O (R00931, EC 2.3.3.5). Catalysed by 2-methylcitrate synthase: NA29_12380.
2. 2-Methylcitrate <=> 2-Methyl-trans-aconitate. 2-Methylcitrate <=> 2-Methyl-trans-aconitate + H2O (R11263, EC 4.2.1.117). Catalysed by 2-methylcitrate dehydratase (2-methyl-trans-aconitate forming): NA29_12385.
3. 2-Methyl-trans-aconitate <=> (Z)-But-2-ene-1,2,3-tricarboxylate (R11264, EC 5.3.3.-). Catalysed by 2-methylaconitate isomerase: NA29_12390.
Alternative to steps 2-3: 2-Methylcitrate <=> (Z)-But-2-ene-1,2,3-tricarboxylate. 2-Methylcitrate <=> (Z)-But-2-ene-1,2,3-tricarboxylate + H2O (R04424, EC 4.2.1.79). Catalysed by 2-methylcitrate dehydratase: NA29_12395.
4. (Z)-But-2-ene-1,2,3-tricarboxylate <=> (2S,3R)-3-Hydroxybutane-1,2,3-tricarboxylate. (2S,3R)-3-Hydroxybutane-1,2,3-tricarboxylate <=> (Z)-But-2-ene-1,2,3-tricarboxylate + H2O (R04425, EC 4.2.1.99). Catalysed by aconitate hydratase 2 / 2-methylisocitrate dehydratase: NA29_12910.
5. (2S,3R)-3-Hydroxybutane-1,2,3-tricarboxylate <=> Succinate. (2S,3R)-3-Hydroxybutane-1,2,3-tricarboxylate <=> Pyruvate + Succinate (R00409, EC 4.1.3.30). Catalysed by isocitrate/methylisocitrate lyase: NA29_17560; methylisocitrate lyase: NA29_12375.
6. Succinate <=> Fumarate. Reaction R02164 (NA29_12925, NA29_18990, NA29_18985, NA29_12935, NA29_19000, NA29_18995), as in step 8 of module M00009.
7. Fumarate <=> (S)-Malate. Reaction R01082 (NA29_09200, NA29_04105), as in step 9 of module M00009.
8. (S)-Malate <=> Oxaloacetate. Reaction R00342 (NA29_19010), as in step 10 of module M00009. Alternatively: Reaction R00361 (NA29_16105), as in step 10 of module M00009.

Histidine biosynthesis, PRPP => histidine (module M00026, complete in this genome):
1. 5-Phospho-alpha-D-ribose 1-diphosphate <=> 1-(5-Phospho-D-ribosyl)-ATP. 1-(5-Phospho-D-ribosyl)-ATP + Diphosphate <=> ATP + 5-Phospho-alpha-D-ribose 1-diphosphate (R01071, EC 2.4.2.17). Catalysed by ATP phosphoribosyltransferase: NA29_02405; ATP phosphoribosyltransferase regulatory subunit: NA29_18515.
2. 1-(5-Phospho-D-ribosyl)-ATP <=> Phosphoribosyl-AMP. 1-(5-Phospho-D-ribosyl)-ATP + H2O <=> Phosphoribosyl-AMP + Diphosphate (R04035, EC 3.6.1.31). Catalysed by phosphoribosyl-ATP pyrophosphohydrolase: NA29_02355.
3. Phosphoribosyl-AMP <=> 5-(5-Phospho-D-ribosylaminoformimino)-1-(5-phosphoribosyl)-imidazole-4-carboxamide. Phosphoribosyl-AMP + H2O <=> 5-(5-Phospho-D-ribosylaminoformimino)-1-(5-phosphoribosyl)-imidazole-4-carboxamide (R04037, EC 3.5.4.19). Catalysed by phosphoribosyl-AMP cyclohydrolase: NA29_02360.
4. 5-(5-Phospho-D-ribosylaminoformimino)-1-(5-phosphoribosyl)-imidazole-4-carboxamide <=> N-(5'-Phospho-D-1'-ribulosylformimino)-5-amino-1-(5''-phospho-D-ribosyl)-4-imidazolecarboxamide (R04640, EC 5.3.1.16). Catalysed by phosphoribosylformimino-5-aminoimidazole carboxamide ribotide isomerase: NA29_02370.
5. N-(5'-Phospho-D-1'-ribulosylformimino)-5-amino-1-(5''-phospho-D-ribosyl)-4-imidazolecarboxamide <=> D-erythro-1-(Imidazol-4-yl)glycerol 3-phosphate. N-(5'-Phospho-D-1'-ribulosylformimino)-5-amino-1-(5''-phospho-D-ribosyl)-4-imidazolecarboxamide + L-Glutamine <=> D-erythro-1-(Imidazol-4-yl)glycerol 3-phosphate + 1-(5'-Phosphoribosyl)-5-amino-4-imidazolecarboxamide + L-Glutamate (R04558, EC 4.3.2.10). Catalysed by imidazole glycerol-phosphate synthase subunit HisF: NA29_02365; imidazole glycerol-phosphate synthase subunit HisH: NA29_02375.
6. D-erythro-1-(Imidazol-4-yl)glycerol 3-phosphate <=> 3-(Imidazol-4-yl)-2-oxopropyl phosphate. D-erythro-1-(Imidazol-4-yl)glycerol 3-phosphate <=> 3-(Imidazol-4-yl)-2-oxopropyl phosphate + H2O (R03457, EC 4.2.1.19). Catalysed by imidazoleglycerol-phosphate dehydratase: NA29_02385.
7. 3-(Imidazol-4-yl)-2-oxopropyl phosphate <=> L-Histidinol phosphate. Reaction R03243.
8. L-Histidinol phosphate <=> L-Histidinol. L-Histidinol phosphate + H2O <=> L-Histidinol + Orthophosphate (R03013, EC 3.1.3.15). Catalysed by histidinol-phosphatase: NA29_20675.
9. L-Histidinol <=> L-Histidinal. L-Histidinol + NAD+ <=> L-Histidinal + NADH + H+ (R03012, EC 1.1.1.23). Catalysed by histidinol dehydrogenase: NA29_02400.
10. L-Histidinal <=> L-Histidine. L-Histidinal + H2O + NAD+ <=> L-Histidine + NADH + H+ (R01163, EC 1.1.1.23). Catalysed by histidinol dehydrogenase: NA29_02400.

Gluconeogenesis, oxaloacetate => fructose-6P (module M00003, complete in this genome):
1. Oxaloacetate <=> Phosphoenolpyruvate. GTP + Oxaloacetate <=> GDP + Phosphoenolpyruvate + CO2 (R00431, EC 4.1.1.32). Catalysed by phosphoenolpyruvate carboxykinase (GTP): NA29_04960. Alternatively: ITP + Oxaloacetate <=> IDP + Phosphoenolpyruvate + CO2 (R00726, EC 4.1.1.32). Catalysed by phosphoenolpyruvate carboxykinase (GTP): NA29_04960.
2. Phosphoenolpyruvate <=> 2-Phospho-D-glycerate. 2-Phospho-D-glycerate <=> Phosphoenolpyruvate + H2O (R00658, EC 4.2.1.11). Catalysed by enolase 1/2/3: NA29_19355.
3. 2-Phospho-D-glycerate <=> 3-Phospho-D-glycerate (R01518, EC 5.4.2.11). Catalysed by 2,3-bisphosphoglycerate-dependent phosphoglycerate mutase: gpmA (NA29_06740); 2,3-bisphosphoglycerate-dependent phosphoglycerate mutase: NA29_08835.
4. 3-Phospho-D-glycerate <=> 3-Phospho-D-glyceroyl phosphate. ATP + 3-Phospho-D-glycerate <=> ADP + 3-Phospho-D-glyceroyl phosphate (R01512, EC 2.7.2.3). Catalysed by phosphoglycerate kinase: NA29_09815.
5. 3-Phospho-D-glyceroyl phosphate <=> D-Glyceraldehyde 3-phosphate. D-Glyceraldehyde 3-phosphate + Orthophosphate + NAD+ <=> 3-Phospho-D-glyceroyl phosphate + NADH + H+ (R01061, EC 1.2.1.12). Catalysed by glyceraldehyde 3-phosphate dehydrogenase (phosphorylating): NA29_01015.
6. D-Glyceraldehyde 3-phosphate <=> Glycerone phosphate (R01015, EC 5.3.1.1). Catalysed by triosephosphate isomerase (TIM): NA29_19240.
7. Glycerone phosphate + D-Glyceraldehyde 3-phosphate <=> D-Fructose 1,6-bisphosphate. D-Fructose 1,6-bisphosphate <=> Glycerone phosphate + D-Glyceraldehyde 3-phosphate (R01068, EC 4.1.2.13). Catalysed by fructose-bisphosphate aldolase, class II: NA29_09825.
8. D-Fructose 1,6-bisphosphate <=> D-Fructose 6-phosphate. D-Fructose 1,6-bisphosphate + H2O <=> D-Fructose 6-phosphate + Orthophosphate (R00762, EC 3.1.3.11). Catalysed by fructose-1,6-bisphosphatase I: NA29_10960.

Ubiquinone biosynthesis, prokaryotes, chorismate (+ polyprenyl-PP) => ubiquinol (module M00117, complete in this genome):
1. Chorismate <=> 4-Hydroxybenzoate. 4-Hydroxybenzoate + Pyruvate <=> Chorismate (R01302, EC 4.1.3.40). Catalysed by chorismate lyase: NA29_19605.
2. 4-Hydroxybenzoate + all-trans-Polyprenyl diphosphate <=> 4-Hydroxy-3-polyprenylbenzoate. all-trans-Polyprenyl diphosphate + 4-Hydroxybenzoate <=> 4-Hydroxy-3-polyprenylbenzoate + Diphosphate (R05000, EC 2.5.1.39). Catalysed by 4-hydroxybenzoate polyprenyltransferase: NA29_24575.
3. 4-Hydroxy-3-polyprenylbenzoate <=> 2-Polyprenylphenol. 2-Polyprenylphenol + CO2 <=> 4-Hydroxy-3-polyprenylbenzoate (R04985, EC 4.1.1.98). Catalysed by 4-hydroxy-3-polyprenylbenzoate decarboxylase: NA29_22600; flavin prenyltransferase: NA29_01730.
4. 2-Polyprenylphenol <=> 2-Polyprenyl-6-hydroxyphenol. 2-Polyprenylphenol + NADPH + H+ + Oxygen <=> 2-Polyprenyl-6-hydroxyphenol + NADP+ + H2O (R08768, EC 1.14.13.240). Catalysed by 2-polyprenylphenol 6-hydroxylase: NA29_01655.
5. 2-Polyprenyl-6-hydroxyphenol <=> 2-Polyprenyl-6-methoxyphenol. 2-Polyprenyl-6-hydroxyphenol + S-Adenosyl-L-methionine <=> 2-Polyprenyl-6-methoxyphenol + S-Adenosyl-L-homocysteine (R08769, EC 2.1.1.222). Catalysed by 2-polyprenyl-6-hydroxyphenyl methylase / 3-demethylubiquinone-9 3-methyltransferase: NA29_19915.
6. 2-Polyprenyl-6-methoxyphenol <=> 2-Methoxy-6-all-trans-polyprenyl-1,4-benzoquinol. 2-Polyprenyl-6-methoxyphenol + Oxygen <=> 2-Methoxy-6-all-trans-polyprenyl-1,4-benzoquinol + H2O (R12658, EC 1.14.13.-). Catalysed by 2-octaprenyl-6-methoxyphenol hydroxylase: NA29_00925.
7. 2-Methoxy-6-all-trans-polyprenyl-1,4-benzoquinol <=> 5-Methoxy-2-methyl-3-(all-trans-polyprenyl)benzene-1,4-diol. S-Adenosyl-L-methionine + 2-Methoxy-6-all-trans-polyprenyl-1,4-benzoquinol <=> S-Adenosyl-L-homocysteine + 5-Methoxy-2-methyl-3-(all-trans-polyprenyl)benzene-1,4-diol (R09737, EC 2.1.1.201). Catalysed by demethylmenaquinone methyltransferase / 2-methoxy-6-polyprenyl-1,4-benzoquinol methylase: NA29_08650.
8. 5-Methoxy-2-methyl-3-(all-trans-polyprenyl)benzene-1,4-diol <=> 3-Demethylubiquinol. 5-Methoxy-2-methyl-3-(all-trans-polyprenyl)benzene-1,4-diol + Reduced acceptor + Oxygen <=> 3-Demethylubiquinol + Acceptor + H2O (R12067, EC 1.14.99.60). Catalysed by 3-demethoxyubiquinol 3-hydroxylase: NA29_01420.
9. 3-Demethylubiquinol <=> Ubiquinol. S-Adenosyl-L-methionine + 3-Demethylubiquinol <=> S-Adenosyl-L-homocysteine + Ubiquinol (R12657, EC 2.1.1.64). Catalysed by 2-polyprenyl-6-hydroxyphenyl methylase / 3-demethylubiquinone-9 3-methyltransferase: NA29_19915.

NAD biosynthesis, aspartate => quinolinate => NAD (module M00115, complete in this genome):
1. L-Aspartate <=> Iminoaspartate. L-Aspartate + Oxygen <=> Iminoaspartate + Hydrogen peroxide (R00481, EC 1.4.3.16). Catalysed by L-aspartate oxidase: NA29_23995. Alternatively: L-Aspartate + NAD+ <=> Iminoaspartate + NADH + H+ (R07410, EC 1.4.1.21). Catalysed by aspartate dehydrogenase: NA29_22330. Alternatively: L-Aspartate + NADP+ <=> Iminoaspartate + NADPH + H+ (R07407, EC 1.4.1.21). Catalysed by aspartate dehydrogenase: NA29_22330.
2. Iminoaspartate <=> Quinolinate. Quinolinate + 2 H2O + Orthophosphate <=> Iminoaspartate + Glycerone phosphate (R04292, EC 2.5.1.72). Catalysed by quinolinate synthase: NA29_24005.
3. Quinolinate <=> Nicotinate D-ribonucleotide. Nicotinate D-ribonucleotide + Diphosphate + CO2 <=> Quinolinate + 5-Phospho-alpha-D-ribose 1-diphosphate (R03348, EC 2.4.2.19). Catalysed by nicotinate-nucleotide pyrophosphorylase (carboxylating): NA29_11675, NA29_24000.
4. Nicotinate D-ribonucleotide <=> Deamino-NAD+. ATP + Nicotinate D-ribonucleotide <=> Diphosphate + Deamino-NAD+ (R03005, EC 2.7.7.18). Catalysed by nicotinate-nucleotide adenylyltransferase: NA29_23545.
5. Deamino-NAD+ <=> NAD+. ATP + Deamino-NAD+ + L-Glutamine + H2O <=> AMP + Diphosphate + NAD+ + L-Glutamate (R00257, EC 6.3.5.1). Catalysed by NAD+ synthase (glutamine-hydrolysing): NA29_21585.

UDP-MurNAc biosynthesis, Fru-6P => UDP-MurNAc (module M00995, complete in this genome):
1. D-Fructose 6-phosphate <=> D-Glucosamine 6-phosphate. L-Glutamine + D-Fructose 6-phosphate <=> L-Glutamate + D-Glucosamine 6-phosphate (R00768, EC 2.6.1.16). Catalysed by glutamine---fructose-6-phosphate transaminase (isomerizing): NA29_05865, NA29_20245.
2. D-Glucosamine 6-phosphate <=> alpha-D-Glucosamine 1-phosphate. alpha-D-Glucosamine 1-phosphate <=> D-Glucosamine 6-phosphate (R02060, EC 5.4.2.10). Catalysed by phosphoglucosamine mutase: NA29_11515.
3. alpha-D-Glucosamine 1-phosphate <=> N-Acetyl-alpha-D-glucosamine 1-phosphate. Acetyl-CoA + alpha-D-Glucosamine 1-phosphate <=> CoA + N-Acetyl-alpha-D-glucosamine 1-phosphate (R05332, EC 2.3.1.157). Catalysed by bifunctional UDP-N-acetylglucosamine pyrophosphorylase / glucosamine-1-phosphate N-acetyltransferase: NA29_05860.
4. N-Acetyl-alpha-D-glucosamine 1-phosphate <=> UDP-N-acetyl-alpha-D-glucosamine. UTP + N-Acetyl-alpha-D-glucosamine 1-phosphate <=> Diphosphate + UDP-N-acetyl-alpha-D-glucosamine (R00416, EC 2.7.7.23). Catalysed by bifunctional UDP-N-acetylglucosamine pyrophosphorylase / glucosamine-1-phosphate N-acetyltransferase: NA29_05860.
5. UDP-N-acetyl-alpha-D-glucosamine <=> UDP-N-acetyl-3-(1-carboxyvinyl)-D-glucosamine. Phosphoenolpyruvate + UDP-N-acetyl-alpha-D-glucosamine <=> UDP-N-acetyl-3-(1-carboxyvinyl)-D-glucosamine + Orthophosphate (R00660, EC 2.5.1.7). Catalysed by UDP-N-acetylglucosamine 1-carboxyvinyltransferase: NA29_00135, NA29_02410.
6. UDP-N-acetyl-3-(1-carboxyvinyl)-D-glucosamine <=> UDP-N-acetylmuramate. UDP-N-acetylmuramate + NAD+ <=> UDP-N-acetyl-3-(1-carboxyvinyl)-D-glucosamine + NADH + H+ (R03191, EC 1.3.1.98). Catalysed by UDP-N-acetylmuramate dehydrogenase: NA29_24255. Alternatively: UDP-N-acetylmuramate + NADP+ <=> UDP-N-acetyl-3-(1-carboxyvinyl)-D-glucosamine + NADPH + H+ (R03192, EC 1.3.1.98). Catalysed by UDP-N-acetylmuramate dehydrogenase: NA29_24255.

PreQ1 biosynthesis, GTP => 7-Aminomethyl-7-deazaguanine (module M00988, complete in this genome):
1. GTP <=> Formamidopyrimidine nucleoside triphosphate. Reaction R00428 (NA29_12475, NA29_12175), as in step 1 of module M00126.
2. Formamidopyrimidine nucleoside triphosphate <=> 2,5-Diaminopyrimidine nucleoside triphosphate. Reaction R05046 (NA29_12475, NA29_12175), as in step 2 of module M00126.
3. 2,5-Diaminopyrimidine nucleoside triphosphate <=> 2,5-Diamino-6-(5'-triphosphoryl-3',4'-trihydroxy-2'-oxopentyl)-amino-4-oxopyrimidine. Reaction R05048 (NA29_12475, NA29_12175), as in step 3 of module M00126.
4. 2,5-Diamino-6-(5'-triphosphoryl-3',4'-trihydroxy-2'-oxopentyl)-amino-4-oxopyrimidine <=> 7,8-Dihydroneopterin 3'-triphosphate. Reaction R04639 (NA29_12475, NA29_12175), as in step 4 of module M00126.
5. 7,8-Dihydroneopterin 3'-triphosphate <=> 6-Carboxy-5,6,7,8-tetrahydropterin. 7,8-Dihydroneopterin 3'-triphosphate + H2O <=> 6-Carboxy-5,6,7,8-tetrahydropterin + Acetaldehyde + Triphosphate (R09959, EC 4.1.2.50). Catalysed by 6-pyruvoyltetrahydropterin/6-carboxytetrahydropterin synthase: NA29_06100.
6. 6-Carboxy-5,6,7,8-tetrahydropterin <=> 7-Carboxy-7-carbaguanine. 6-Carboxy-5,6,7,8-tetrahydropterin <=> 7-Carboxy-7-carbaguanine + Ammonia (R10002, EC 4.3.99.3). Catalysed by 7-carboxy-7-deazaguanine synthase: NA29_05070.
7. 7-Carboxy-7-carbaguanine <=> 7-Cyano-7-carbaguanine. 2 ATP + Ammonia + 7-Carboxy-7-carbaguanine <=> 2 AMP + 2 Diphosphate + 7-Cyano-7-carbaguanine (R09978, EC 6.3.4.20). Catalysed by 7-cyano-7-deazaguanine synthase: NA29_04345.
8. 7-Cyano-7-carbaguanine <=> 7-Aminomethyl-7-carbaguanine. Reaction R07605.

Shikimate pathway, phosphoenolpyruvate + erythrose-4P => chorismate (module M00022, complete in this genome):
1. Phosphoenolpyruvate + D-Erythrose 4-phosphate <=> 2-Dehydro-3-deoxy-D-arabino-heptonate 7-phosphate. Phosphoenolpyruvate + D-Erythrose 4-phosphate + H2O <=> 2-Dehydro-3-deoxy-D-arabino-heptonate 7-phosphate + Orthophosphate (R01826, EC 2.5.1.54). Catalysed by 3-deoxy-7-phosphoheptulonate synthase: NA29_24515.
2. 2-Dehydro-3-deoxy-D-arabino-heptonate 7-phosphate <=> 3-Dehydroquinate. 2-Dehydro-3-deoxy-D-arabino-heptonate 7-phosphate <=> 3-Dehydroquinate + Orthophosphate (R03083, EC 4.2.3.4). Catalysed by 3-dehydroquinate synthase: NA29_02550.
3. 3-Dehydroquinate <=> 3-Dehydroshikimate. Reaction R03084.
4. 3-Dehydroshikimate <=> Shikimate. Shikimate + NADP+ <=> 3-Dehydroshikimate + NADPH + H+ (R02413, EC 1.1.1.25). Catalysed by shikimate dehydrogenase: NA29_01095.
5. Shikimate <=> Shikimate 3-phosphate. ATP + Shikimate <=> ADP + Shikimate 3-phosphate (R02412, EC 2.7.1.71). Catalysed by shikimate kinase: NA29_02555.
6. Shikimate 3-phosphate <=> 5-O-(1-Carboxyvinyl)-3-phosphoshikimate. Phosphoenolpyruvate + Shikimate 3-phosphate <=> Orthophosphate + 5-O-(1-Carboxyvinyl)-3-phosphoshikimate (R03460, EC 2.5.1.19). Catalysed by 3-phosphoshikimate 1-carboxyvinyltransferase: NA29_21945.
7. 5-O-(1-Carboxyvinyl)-3-phosphoshikimate <=> Chorismate. 5-O-(1-Carboxyvinyl)-3-phosphoshikimate <=> Chorismate + Orthophosphate (R01714, EC 4.2.3.5). Catalysed by chorismate synthase: NA29_13485.

Tryptophan biosynthesis, chorismate => tryptophan (module M00023, complete in this genome):
1. Chorismate <=> Anthranilate. Chorismate + Ammonia <=> Anthranilate + Pyruvate + H2O (R00985, EC 4.1.3.27). Catalysed by anthranilate synthase component I: NA29_01540; anthranilate synthase component II: NA29_01590. Alternatively: Chorismate + L-Glutamine <=> Anthranilate + Pyruvate + L-Glutamate (R00986, EC 4.1.3.27). Catalysed by anthranilate synthase component I: NA29_01540; anthranilate synthase component II: NA29_01590.
2. Anthranilate <=> N-(5-Phospho-D-ribosyl)anthranilate. N-(5-Phospho-D-ribosyl)anthranilate + Diphosphate <=> Anthranilate + 5-Phospho-alpha-D-ribose 1-diphosphate (R01073, EC 2.4.2.18). Catalysed by anthranilate phosphoribosyltransferase: NA29_01595.
3. N-(5-Phospho-D-ribosyl)anthranilate <=> 1-(2-Carboxyphenylamino)-1-deoxy-D-ribulose 5-phosphate (R03509, EC 5.3.1.24). Catalysed by phosphoribosylanthranilate isomerase: NA29_18935.
4. 1-(2-Carboxyphenylamino)-1-deoxy-D-ribulose 5-phosphate <=> Indoleglycerol phosphate. 1-(2-Carboxyphenylamino)-1-deoxy-D-ribulose 5-phosphate <=> Indoleglycerol phosphate + CO2 + H2O (R03508, EC 4.1.1.48). Catalysed by indole-3-glycerol phosphate synthase: trpC (NA29_01600).
5. Indoleglycerol phosphate <=> L-Tryptophan. L-Serine + Indoleglycerol phosphate <=> L-Tryptophan + D-Glyceraldehyde 3-phosphate + H2O (R02722, EC 4.2.1.20). Catalysed by tryptophan synthase alpha chain: NA29_18920; tryptophan synthase beta chain: NA29_18930.

Glyoxylate cycle (module M00012, complete in this genome):
1. Acetyl-CoA + Oxaloacetate <=> Citrate. Reaction R00351 (NA29_16495, NA29_18975, NA29_21180, NA29_12380), as in step 1 of module M00009.
2. Citrate <=> cis-Aconitate. Reaction R01325 (NA29_15695, NA29_19020, NA29_12910), as in step 2 of module M00009.
3. cis-Aconitate <=> Isocitrate. Reaction R01900 (NA29_15695, NA29_19020, NA29_12910), as in step 2 of module M00009.
4. Isocitrate <=> Glyoxylate. Isocitrate <=> Succinate + Glyoxylate (R00479, EC 4.1.3.1). Catalysed by isocitrate/methylisocitrate lyase: NA29_17560.
5. Acetyl-CoA + Glyoxylate <=> (S)-Malate. (S)-Malate + CoA <=> Acetyl-CoA + H2O + Glyoxylate (R00472, EC 2.3.3.9). Catalysed by malate synthase: NA29_04695, NA29_17545.
6. (S)-Malate <=> Oxaloacetate. Reaction R00342 (NA29_19010), as in step 10 of module M00009.

Threonine biosynthesis, aspartate => homoserine => threonine (module M00018, complete in this genome):
1. L-Aspartate <=> 4-Phospho-L-aspartate. Reaction R00480 (NA29_18775), as in step 1 of module M00016.
2. 4-Phospho-L-aspartate <=> L-Aspartate 4-semialdehyde. Reaction R02291 (NA29_18950), as in step 2 of module M00016.
3. L-Aspartate 4-semialdehyde <=> L-Homoserine. L-Homoserine + NAD+ <=> L-Aspartate 4-semialdehyde + NADH + H+ (R01773, EC 1.1.1.3). Catalysed by homoserine dehydrogenase: NA29_17635. Alternatively: L-Homoserine + NADP+ <=> L-Aspartate 4-semialdehyde + NADPH + H+ (R01775, EC 1.1.1.3). Catalysed by homoserine dehydrogenase: NA29_17635.
4. L-Homoserine <=> O-Phospho-L-homoserine. ATP + L-Homoserine <=> ADP + O-Phospho-L-homoserine (R01771, EC 2.7.1.39). Catalysed by homoserine kinase type II: NA29_12105.
5. O-Phospho-L-homoserine <=> L-Threonine. O-Phospho-L-homoserine + H2O <=> L-Threonine + Orthophosphate (R01466, EC 4.2.3.1). Catalysed by threonine synthase: NA29_06810.

Pyrimidine deoxyribonucleotide biosynthesis, UDP => dTTP (module M00938, complete in this genome):
1. UDP <=> dUDP. dUDP + Thioredoxin disulfide + H2O <=> Thioredoxin + UDP (R02018, EC 1.17.4.1). Catalysed by ribonucleoside-diphosphate reductase beta chain: NA29_01185.
2. dUDP <=> dUTP. ATP + dUDP <=> ADP + dUTP (R02331, EC 2.7.4.6). Catalysed by nucleoside-diphosphate kinase: NA29_18580.
3. dUTP <=> dUMP. dUTP + H2O <=> dUMP + Diphosphate (R02100, EC 3.6.1.23). Catalysed by dUTP diphosphatase: NA29_24060.
4. dUMP <=> dTMP. dUMP + 5,10-Methylenetetrahydrofolate <=> Dihydrofolate + dTMP (R02101, EC 2.1.1.45). Catalysed by thymidylate synthase: NA29_19775.
5. dTMP <=> dTDP. ATP + dTMP <=> ADP + dTDP (R02094, EC 2.7.4.9). Catalysed by dTMP kinase: NA29_14695.
6. dTDP <=> dTTP. ATP + dTDP <=> ADP + dTTP (R02093, EC 2.7.4.6). Catalysed by nucleoside-diphosphate kinase: NA29_18580.

Adenine ribonucleotide degradation, AMP => Urate (module M00958, complete in this genome):
1. AMP <=> IMP. Reaction R00181.
2. IMP <=> Inosine. IMP + H2O <=> Inosine + Orthophosphate (R01126, EC 3.1.3.5). Catalysed by 5'-nucleotidase: NA29_08600; 5'/3'-nucleotidase: NA29_18615.
3. From the substrate of step 1: AMP <=> Adenosine. AMP + H2O <=> Adenosine + Orthophosphate (R00183, EC 3.1.3.5). Catalysed by 5'-nucleotidase: NA29_08600; 5'/3'-nucleotidase: NA29_18615.
4. Adenosine <=> Inosine. Adenosine + H2O <=> Inosine + Ammonia (R01560, EC 3.5.4.4). Catalysed by purine-nucleoside/S-methyl-5'-thioadenosine phosphorylase / adenosine deaminase: NA29_14135.
5. Inosine <=> Hypoxanthine. Inosine + Orthophosphate <=> Hypoxanthine + alpha-D-Ribose 1-phosphate (R01863, EC 2.4.2.1). Catalysed by purine-nucleoside/S-methyl-5'-thioadenosine phosphorylase / adenosine deaminase: NA29_14135; purine/pyrimidine-nucleoside phosphorylase: NA29_24245.
6. Hypoxanthine <=> Xanthine. Hypoxanthine + NAD+ + H2O <=> Xanthine + NADH + H+ (R01768, EC 1.17.1.4). Catalysed by xanthine dehydrogenase small subunit: NA29_11040; xanthine dehydrogenase large subunit: NA29_11035.
7. Xanthine <=> Urate. Xanthine + NAD+ + H2O <=> Urate + NADH + H+ (R02103, EC 1.17.1.4). Catalysed by xanthine dehydrogenase small subunit: NA29_11040; xanthine dehydrogenase large subunit: NA29_11035.

Ornithine biosynthesis, glutamate => ornithine (module M00028, complete in this genome):
1. L-Glutamate <=> N-Acetyl-L-glutamate. Acetyl-CoA + L-Glutamate <=> CoA + N-Acetyl-L-glutamate (R00259, EC 2.3.1.1). Catalysed by glutamate N-acetyltransferase / amino-acid N-acetyltransferase: NA29_01325; amino-acid N-acetyltransferase: NA29_17960.
2. N-Acetyl-L-glutamate <=> N-Acetyl-L-glutamate 5-phosphate. ATP + N-Acetyl-L-glutamate <=> ADP + N-Acetyl-L-glutamate 5-phosphate (R02649, EC 2.7.2.8). Catalysed by acetylglutamate kinase: NA29_05455.
3. N-Acetyl-L-glutamate 5-phosphate <=> N-Acetyl-L-glutamate 5-semialdehyde. Reaction R03443.
4. N-Acetyl-L-glutamate 5-semialdehyde <=> N-Acetylornithine. N-Acetylornithine + 2-Oxoglutarate <=> N-Acetyl-L-glutamate 5-semialdehyde + L-Glutamate (R02283, EC 2.6.1.11). Catalysed by acetylornithine/N-succinyldiaminopimelate aminotransferase: NA29_23930.
5. N-Acetylornithine <=> L-Ornithine. N-Acetylornithine + H2O <=> Acetate + L-Ornithine (R00669, EC 3.5.1.16). Catalysed by acetylornithine deacetylase: NA29_14230. Alternatively: N-Acetylornithine + L-Glutamate <=> L-Ornithine + N-Acetyl-L-glutamate (R02282, EC 2.3.1.35). Catalysed by glutamate N-acetyltransferase / amino-acid N-acetyltransferase: NA29_01325.

Pyrimidine ribonucleotide biosynthesis, UMP => UDP/UTP,CDP/CTP (module M00052, complete in this genome):
1. UMP <=> UDP. ATP + UMP <=> ADP + UDP (R00158, EC 2.7.4.22). Catalysed by uridylate kinase: NA29_17395.
2. UDP <=> UTP. ATP + UDP <=> ADP + UTP (R00156, EC 2.7.4.6). Catalysed by nucleoside-diphosphate kinase: NA29_18580.
3. UTP <=> CTP. ATP + UTP + Ammonia <=> ADP + Orthophosphate + CTP (R00571, EC 6.3.4.2). Catalysed by CTP synthase: NA29_19365. Alternatively: ATP + UTP + L-Glutamine + H2O <=> ADP + Orthophosphate + CTP + L-Glutamate (R00573, EC 6.3.4.2). Catalysed by CTP synthase: NA29_19365.
4. CTP <=> CDP. ATP + CDP <=> ADP + CTP (R00570, EC 2.7.4.6). Catalysed by nucleoside-diphosphate kinase: NA29_18580.

ADP-LDmanHep biosynthesis, sedoheptulose-7P => ADP-LDmanHep (module M00064, complete in this genome):
1. Sedoheptulose 7-phosphate <=> D-glycero-beta-D-manno-Heptose 7-phosphate (R05645, EC 5.3.1.28). Catalysed by D-sedoheptulose 7-phosphate isomerase: NA29_03315.
2. D-glycero-beta-D-manno-Heptose 7-phosphate <=> D-glycero-beta-D-manno-Heptose 1,7-bisphosphate. ATP + D-glycero-beta-D-manno-Heptose 7-phosphate <=> ADP + D-glycero-beta-D-manno-Heptose 1,7-bisphosphate (R05646, EC 2.7.1.167). Catalysed by D-glycero-beta-D-manno-heptose-7-phosphate kinase: NA29_21905.
3. D-glycero-beta-D-manno-Heptose 1,7-bisphosphate <=> D-glycero-beta-D-manno-Heptose 1-phosphate. D-glycero-beta-D-manno-Heptose 1,7-bisphosphate + H2O <=> D-glycero-beta-D-manno-Heptose 1-phosphate + Orthophosphate (R05647, EC 3.1.3.82). Catalysed by D-glycero-D-manno-heptose 1,7-bisphosphate phosphatase: NA29_00860.
4. D-glycero-beta-D-manno-Heptose 1-phosphate <=> ADP-D-glycero-beta-D-manno-heptose. ATP + D-glycero-beta-D-manno-Heptose 1-phosphate <=> Diphosphate + ADP-D-glycero-beta-D-manno-heptose (R05644, EC 2.7.7.70). Catalysed by D-glycero-beta-D-manno-heptose 1-phosphate adenylyltransferase: NA29_06510.
5. ADP-D-glycero-beta-D-manno-heptose <=> ADP-L-glycero-beta-D-manno-heptose (R05176, EC 5.1.3.20). Catalysed by ADP-L-glycero-D-manno-heptose 6-epimerase: NA29_21900.

Pentose phosphate pathway, non-oxidative phase, fructose-6P => ribose-5P (module M00007, complete in this genome):
1. D-Fructose 6-phosphate + D-Glyceraldehyde 3-phosphate <=> D-Erythrose 4-phosphate + D-Xylulose 5-phosphate (R01067, EC 2.2.1.1). Catalysed by transketolase: NA29_01020.
2. D-Erythrose 4-phosphate + D-Fructose 6-phosphate <=> Sedoheptulose 7-phosphate + D-Glyceraldehyde 3-phosphate. Sedoheptulose 7-phosphate + D-Glyceraldehyde 3-phosphate <=> D-Erythrose 4-phosphate + D-Fructose 6-phosphate (R08575, EC 2.2.1.2). Catalysed by transaldolase: NA29_17980.
3. Sedoheptulose 7-phosphate + D-Glyceraldehyde 3-phosphate <=> D-Ribose 5-phosphate + D-Xylulose 5-phosphate (R01641, EC 2.2.1.1). Catalysed by transketolase: NA29_01020.
4. D-Xylulose 5-phosphate <=> D-Ribulose 5-phosphate. D-Ribulose 5-phosphate <=> D-Xylulose 5-phosphate (R01529, EC 5.1.3.1). Catalysed by ribulose-phosphate 3-epimerase: NA29_01530.
5. D-Ribulose 5-phosphate <=> D-Ribose 5-phosphate. D-Ribose 5-phosphate <=> D-Ribulose 5-phosphate (R01056, EC 5.3.1.6). Catalysed by ribose 5-phosphate isomerase A: NA29_17975.

Coenzyme A biosynthesis, pantothenate => CoA (module M00120, complete in this genome):
1. Pantothenate <=> D-4'-Phosphopantothenate. ATP + Pantothenate <=> ADP + D-4'-Phosphopantothenate (R03018, EC 2.7.1.33). Catalysed by type III pantothenate kinase: NA29_06525.
2. D-4'-Phosphopantothenate <=> (R)-4'-Phosphopantothenoyl-L-cysteine. CTP + D-4'-Phosphopantothenate + L-Cysteine <=> CMP + Diphosphate + (R)-4'-Phosphopantothenoyl-L-cysteine (R04231, EC 6.3.2.5). Catalysed by phosphopantothenoylcysteine decarboxylase / phosphopantothenate---cysteine ligase: NA29_24045.
3. (R)-4'-Phosphopantothenoyl-L-cysteine <=> Pantetheine 4'-phosphate. (R)-4'-Phosphopantothenoyl-L-cysteine <=> Pantetheine 4'-phosphate + CO2 (R03269, EC 4.1.1.36). Catalysed by phosphopantothenoylcysteine decarboxylase / phosphopantothenate---cysteine ligase: NA29_24045.
4. Pantetheine 4'-phosphate <=> Dephospho-CoA. ATP + Pantetheine 4'-phosphate <=> Diphosphate + Dephospho-CoA (R03035, EC 2.7.7.3). Catalysed by pantetheine-phosphate adenylyltransferase: NA29_06965.
5. Dephospho-CoA <=> CoA. ATP + Dephospho-CoA <=> ADP + CoA (R00130, EC 2.7.1.24). Catalysed by dephospho-CoA kinase: NA29_01300.

Biotin biosynthesis, pimeloyl-ACP/CoA => biotin (module M00123, complete in this genome):
1. Pimeloyl-[acyl-carrier protein] <=> 8-Amino-7-oxononanoate. Pimeloyl-[acyl-carrier protein] + L-Alanine <=> 8-Amino-7-oxononanoate + Acyl-carrier protein + CO2 (R10124, EC 2.3.1.47). Catalysed by 8-amino-7-oxononanoate synthase: NA29_06310.
2. New starting compound: Pimeloyl-CoA <=> 8-Amino-7-oxononanoate. Pimeloyl-CoA + L-Alanine <=> 8-Amino-7-oxononanoate + CoA + CO2 (R03210, EC 2.3.1.47). Catalysed by 8-amino-7-oxononanoate synthase: NA29_06310.
3. 8-Amino-7-oxononanoate <=> 7,8-Diaminononanoate. S-Adenosyl-L-methionine + 8-Amino-7-oxononanoate <=> S-Adenosyl-4-methylthio-2-oxobutanoate + 7,8-Diaminononanoate (R03231, EC 2.6.1.62). Catalysed by adenosylmethionine---8-amino-7-oxononanoate aminotransferase: NA29_06315.
4. 7,8-Diaminononanoate <=> Dethiobiotin. ATP + 7,8-Diaminononanoate + CO2 <=> ADP + Orthophosphate + Dethiobiotin (R03182, EC 6.3.3.3). Catalysed by dethiobiotin synthetase: NA29_06305.
5. Dethiobiotin <=> Biotin. Dethiobiotin + Sulfur donor + 2 S-Adenosyl-L-methionine + 2 e- + 2 H+ <=> Biotin + 2 L-Methionine + 2 5'-Deoxyadenosine (R01078, EC 2.8.1.6). Catalysed by biotin synthase: NA29_06300.

Arginine succinyltransferase pathway, arginine => glutamate (module M00879, complete in this genome):
1. L-Arginine <=> N2-Succinyl-L-arginine. Succinyl-CoA + L-Arginine <=> CoA + N2-Succinyl-L-arginine (R00832, EC 2.3.1.109). Catalysed by arginine N-succinyltransferase: NA29_14790.
2. N2-Succinyl-L-arginine <=> N2-Succinyl-L-ornithine. N2-Succinyl-L-arginine + 2 H2O <=> N2-Succinyl-L-ornithine + CO2 + 2 Ammonia (R04189, EC 3.5.3.23). Catalysed by succinylarginine dihydrolase: NA29_14895.
3. N2-Succinyl-L-ornithine <=> N-Succinyl-L-glutamate 5-semialdehyde. N2-Succinyl-L-ornithine + 2-Oxoglutarate <=> N-Succinyl-L-glutamate 5-semialdehyde + L-Glutamate (R04217, EC 2.6.1.81). Catalysed by succinylornithine aminotransferase: NA29_14785.
4. N-Succinyl-L-glutamate 5-semialdehyde <=> N-Succinyl-L-glutamate. N-Succinyl-L-glutamate 5-semialdehyde + NAD+ + H2O <=> N-Succinyl-L-glutamate + NADH + H+ (R05049, EC 1.2.1.71). Catalysed by succinylglutamic semialdehyde dehydrogenase: NA29_14890.
5. N-Succinyl-L-glutamate <=> L-Glutamate. N-Succinyl-L-glutamate + H2O <=> L-Glutamate + Succinate (R00411, EC 3.5.1.96). Catalysed by succinylglutamate desuccinylase: NA29_14885.

Adenine ribonucleotide biosynthesis, IMP => ADP,ATP (module M00049, complete in this genome):
1. IMP <=> N6-(1,2-Dicarboxyethyl)-AMP. GTP + IMP + L-Aspartate <=> GDP + Orthophosphate + N6-(1,2-Dicarboxyethyl)-AMP (R01135, EC 6.3.4.4). Catalysed by adenylosuccinate synthase: NA29_06795, NA29_18510.
2. N6-(1,2-Dicarboxyethyl)-AMP <=> AMP. N6-(1,2-Dicarboxyethyl)-AMP <=> Fumarate + AMP (R01083, EC 4.3.2.2). Catalysed by adenylosuccinate lyase: NA29_09070.
